A KEGG organism pathway
Organism: Halobacterium salinarum R1 (Prokaryotes > Archaea > Methanobacteriota > Halobacterium)
The steps and any description are KEGG's general ones. This genome's genes are matched to them by orthology.

## Reaction sequence 1
(1) Carbamoyl phosphate + L-Ornithine => L-Citrulline. Carbamoyl phosphate + L-Ornithine <=> Orthophosphate + L-Citrulline (R01398, EC 2.1.3.3). Catalysed by ornithine carbamoyltransferase: arcB (OE_5205R).
(2) L-Citrulline + L-Aspartate => N-(L-Arginino)succinate. ATP + L-Citrulline + L-Aspartate <=> AMP + Diphosphate + N-(L-Arginino)succinate (R01954, EC 6.3.4.5). Catalysed by argininosuccinate synthase: argG (OE_4420R).
(3) N-(L-Arginino)succinate => L-Arginine + Fumarate. N-(L-Arginino)succinate <=> Fumarate + L-Arginine (R01086, EC 4.3.2.1). Catalysed by argininosuccinate lyase: argH (OE_4419R).

## Reaction sequence 2 (genes listed for only part of it)
(1) Ammonia => L-Glutamine. ATP + L-Glutamate + Ammonia <=> ADP + Orthophosphate + L-Glutamine (R00253, EC 6.3.1.2). Catalysed by glutamine synthetase: glnA (OE_3922R).
(2) L-Glutamine => Carbamoyl phosphate. 2 ATP + L-Glutamine + HCO3- + H2O <=> 2 ADP + Orthophosphate + L-Glutamate + Carbamoyl phosphate (R00575, EC 6.3.5.5). Catalysed by carbamoyl-phosphate synthase large subunit: carB (OE_3554F); carbamoyl-phosphate synthase small subunit: carA (OE_3556R).
(3) Carbamoyl phosphate => L-Citrulline. Reaction R01398 (arcB), as in step 1 of reaction sequence 1.
(4) L-Citrulline => N-(L-Arginino)succinate. Reaction R01954 (argG), as in step 2 of reaction sequence 1.
(5) N-(L-Arginino)succinate => L-Arginine. Reaction R01086 (argH), as in step 3 of reaction sequence 1.
(6) L-Arginine => CO2 + Ammonia. Reaction R13308. No gene is listed for this step.

## Further reactions
* L-Glutamate <=> Ammonia. L-Glutamate + NAD+ + H2O <=> 2-Oxoglutarate + Ammonia + NADH + H+ (R00243, EC 1.4.1.3). Catalysed by glutamate dehydrogenase (NAD(P)+): gdhA3 (OE_1270F), gdhA1 (OE_1943F), gdhA2 (OE_2728R).
* Ammonia <=> Carbamoyl phosphate. ATP + Ammonia + HCO3- <=> ADP + Carbamoyl phosphate + H2O (R00150, EC 2.7.2.2). Catalysed by carbamate kinase: arcC (OE_5206R).
* L-Glutamate <=> Ammonia. L-Glutamate + NADP+ + H2O <=> 2-Oxoglutarate + Ammonia + NADPH + H+ (R00248, EC 1.4.1.3). Catalysed by glutamate dehydrogenase (NAD(P)+): gdhA3, gdhA1, gdhA2.
* L-Arginine <=> L-Citrulline. L-Arginine + H2O <=> L-Citrulline + Ammonia (R00552, EC 3.5.3.6). Catalysed by arginine deiminase: arcA (OE_5208R).
* L-Glutamine => Ammonia. L-Glutamine + H2O <=> L-Glutamate + Ammonia (R00256, EC 3.5.1.2, 6.3.5.5). Catalysed by carbamoyl-phosphate synthase large subunit: carB; carbamoyl-phosphate synthase small subunit: carA; phosphoribosylformylglycinamidine synthase subunit PurQ / glutaminase: purQ (OE_3731R).
* 2-Oxoglutarate => L-Glutamate. L-Aspartate + 2-Oxoglutarate <=> Oxaloacetate + L-Glutamate (R00355, EC 2.6.1.1). Catalysed by aspartate aminotransferase: aspC1 (OE_1755F), aspC2 (OE_1944R).

This pathway is Arginine biosynthesis - Halobacterium salinarum R1.
KEGG pathway hsl00220
Class: Metabolism > Amino acid metabolism

## Modules complete in this genome
* Arginine biosynthesis, ornithine => arginine (M00844)
